adenosine ribonucleotides de novo biosynthesis in an organism or community that the file does not name
Subsystem of output_orthofinder_from_ec042 (PaulineGHG/aucomana), a genome-scale metabolic model of an organism or community that the file does not name. It holds 3 reactions and 3 genes.

reaction | equation | compartment | EC | gene rule | PMID
adenylate kinase | ATP + AMP <=> 2 ADP | cytosol | - | ECIAI1_0477 | -
adenylosuccinate synthetase | GTP + L-aspartate + IMP => 2 H+ + adenylo-succinate + phosphate + GDP | cytosol | - | ECIAI1_4410 | -
adenylosuccinate lyase | adenylo-succinate <=> AMP + fumarate | cytosol | - | ECIAI1_1169 | -